A KEGG organism pathway
Organism: Pseudomonas simiae PICF7 (Prokaryotes > Bacteria > other Gammaproteobacteria > Pseudomonas)
Derived from the reference map by orthology, which does not show that the pathway is active here.
Only part of this genome's gene assignments is listed here.

## Reaction sequence 1 (genes listed for only part of it)
Step 1: D-Erythrose 4-phosphate <=> 4-Phospho-D-erythronate. D-Erythrose 4-phosphate + NAD+ + H2O <=> 4-Phospho-D-erythronate + NADH + H+ (R01825, EC 1.2.1.72). Catalysed by D-erythrose 4-phosphate dehydrogenase: gapA (PFLUOLIPICF710350).
Step 2: 4-Phospho-D-erythronate <=> 2-Oxo-3-hydroxy-4-phosphobutanoate. Reaction R04210.
Step 3: 2-Oxo-3-hydroxy-4-phosphobutanoate <=> O-Phospho-4-hydroxy-L-threonine. Reaction R05085.
Step 4: O-Phospho-4-hydroxy-L-threonine => 2-Amino-3-oxo-4-phosphonooxybutyrate. O-Phospho-4-hydroxy-L-threonine + NAD+ <=> 2-Amino-3-oxo-4-phosphonooxybutyrate + NADH + H+ (R05681, EC 1.1.1.262). Catalysed by 4-hydroxythreonine-4-phosphate dehydrogenase: pdxA (PFLUOLIPICF710985).
Step 5: 2-Amino-3-oxo-4-phosphonooxybutyrate => 3-Amino-2-oxopropyl phosphate. 2-Amino-3-oxo-4-phosphonooxybutyrate <=> 3-Amino-2-oxopropyl phosphate + CO2 (R07406, EC 1.1.1.262). Catalysed by 4-hydroxythreonine-4-phosphate dehydrogenase: pdxA.
Step 6: 3-Amino-2-oxopropyl phosphate => Pyridoxine phosphate. 3-Amino-2-oxopropyl phosphate + 1-Deoxy-D-xylulose 5-phosphate <=> Pyridoxine phosphate + Orthophosphate + 2 H2O (R05838, EC 2.6.99.2). Catalysed by pyridoxine 5-phosphate synthase: PFLUOLIPICF703030.
Step 7: Pyridoxine phosphate => Pyridoxal phosphate. Reaction R00278.

## Further reactions
- O-Phospho-4-hydroxy-L-threonine => 4-Hydroxy-L-threonine. O-Phospho-4-hydroxy-L-threonine + H2O <=> 4-Hydroxy-L-threonine + Orthophosphate (R05086, EC 4.2.3.1). Catalysed by threonine synthase: PFLUOLIPICF723570.

Name of this pathway: Vitamin B6 metabolism - Pseudomonas simiae PICF7
KEGG pathway pff00750
Class: Metabolism > Metabolism of cofactors and vitamins

## Modules complete in this genome
- Pyridoxal phosphate biosynthesis, erythrose-4P => pyridoxal-P (M00124)
